Propanoate metabolism in Lactobacillus paracasei subsp paracasei Lpp120
Subsystem of AGORA2 Lactobacillus paracasei subsp paracasei Lpp120, a genome-scale metabolic model of Lactobacillus paracasei subsp paracasei Lpp120, version 2.01. It holds 10 reactions and 21 genes.
Reactions are grouped by the subsystem they have in other AGORA2 strains.

- 2-Hydroxybutyrate + Nicotinamide adenine dinucleotide <=> 2-Oxobutanoate + proton + Nicotinamide adenine dinucleotide - reduced in the cytoplasm. 2-Hydroxybutyrate:NAD+ Oxidoreductase (EC 1.1.1.27), encoded by LPP120_RS03960 or LPP120_RS01150 or LPP120_RS11330 or WP_003662706.1 or WP_003563599.1 or LPP120_RS03115.
- 2-Oxobutanoate + Coenzyme A => Formate + Propanoyl-CoA in the cytoplasm. 2-Oxobutanoate formate lyase (EC 2.3.1.54), encoded by LPP120_RS10055.
- choloyl-CoA(4-) + Propanoyl-CoA <=> 3alpha,7alpha,12alpha-trihydroxy-24-oxo-5beta-cholestan-26-oyl-CoA(4-) + Coenzyme A in the cytoplasm. Propanoyl-CoA:acetyl-CoA C-acyltransferase, encoded by LPP120_RS10935.
- hydrogenphosphate + Propanoyl-CoA => Coenzyme A + Propanoyl phosphate in the cytoplasm. Phosphate acetyltransferase (EC 2.3.1.8), encoded by LPP120_RS02110 or WP_003661286.1.
- ADP + Propanoyl phosphate <=> ATP + Propionate in the cytoplasm. Propionate kinase (EC 2.7.2.1), encoded by LPP120_RS03695 or WP_032761233.1 or LPP120_RS00660 or WP_003562823.1.
- (S)-methylmalonyl-CoA(5-) + Pyruvate <=> Oxaloacetate + Propanoyl-CoA in the cytoplasm. S 2 Methyl 3 oxopropanoyl CoA pyruvate carboxyltransferase, encoded by LPP120_RS10265 or WP_003575122.1.
- Malonyl-CoA + Pyruvate <=> Acetyl-CoA + Oxaloacetate in the cytoplasm. Malonyl CoA pyruvate carboxytransferase, encoded by LPP120_RS10265 or WP_003575122.1.
- Acetoacetate + ATP + Coenzyme A => Acetoacetyl-CoA + AMP + Diphosphate in the cytoplasm. Acetoacetyl Coenzyme A:Acetate Coa-Transferase (EC 6.2.1.16), encoded by (LPP120_RS11975 or WP_003596133.1) and unknown gene.
- ATP + proton + Isobutyrate, 2-Methylpropanoate <=> 2-Methylpropanoyl phosphate + ADP in the cytoplasm. ATP:branched-chain-fatty-acid 1-phosphotransferase, encoded by WP_003562667.1.
- Coenzyme A + 3-oxopropanoate + Nicotinamide adenine dinucleotide phosphate <=> proton + Malonyl-CoA + Nicotinamide adenine dinucleotide phosphate - reduced in the cytoplasm. 3-Oxopropanoate:NADP+ oxidoreductase (decarboxylating, CoA-acetylating), encoded by WP_016387273.1 or LPP120_RS05845.